Reactions with no subsystem in Chlamydia trachomatis IU824
Subsystem of 1260222.3 (emmamglass/PATHGENN), a genome-scale metabolic model of Chlamydia trachomatis IU824. It holds 28 reactions and 35 genes.
Identifiers like lagg:B0E33_10030 are KEGG genes, often of other species, which seem to stand in for this genome's matching genes.

reaction | equation | compartment | EC | gene rule | PMID
rxn06522_c: Monocarboxylic acid amide amidohydrolase | Monocarboxylic acid amide + H2O ⇌ NH3 + Carboxylic acid | cytosol | 3.5.1.4 | lagg:B0E33_10030 or vei:Veis_0353 | -
rxn37889_c: 1.3.1.10-RXN | Acyl-[acyl-carrier protein] + NADP ⇌ trans-2,3-Dehydroacyl-[acyl-carrier protein] + NADPH + H+ | cytosol | 1.3.1.10, 1.3.1.104, 1.3.1.39 | ctrp:L11322_00105 | -
rxn02875_c: N-Acetylmuramoyl-Ala amidohydrolase | N-Acetylmuramoyl-Ala + H2O ⇌ N-Acetyl-D-muramoate + L-Alanine | cytosol | 3.5.1.28 | yrb:UGYR_11740 or bal:BACI_c52250 or tpz:Tph_c18470 or ctrd:SOTOND1_00278 or adg:Adeg_0477 | -
rxn33884_c: Cytochrome C Oxidase | 4 Cytochrome c2+ + O2 + 4 H+ ⇌ 4 Cytochrome c3+ + 2 H2O | cytosol | 1.7.2.1, 1.9.3.1 | hhy:Halhy_4875 | -
rxn03372_c: ATP:adenylylsulfate 3'-phosphotransferase | Adenylylselenate + ATP ⇌ 3'-Phosphoadenylylselenate + ADP + H+ | cytosol | 2.7.1.25 | rpe:RPE_1761 or nmv:NITMOv2_0338 or ssam:E3D00_04020 or mes:Meso_0834 | -
rxn32810_c: 3'(2'),5'-BISPHOSPHATE-NUCLEOTIDASE-RXN | Adenosine 3-5-bisphosphate + H2O → Phosphate + AMP | cytosol | 3.1.3.7 | dal:Dalk_2742 or ctrd:SOTOND1_00829 or kst:KSMBR1_2007 | -
rxn35355_c: Glucose 6-Phosphate Dehydrogenase (G6P-A) | 6-O-phosphonato-alpha-D-glucopyranose + NADP ⇌ NADPH + H+ + 6-phospho-D-glucono-1-5-lactone | cytosol | 1.1.1.49 | ctrd:SOTOND1_00191 | -
rxn38078_c: Dihydrolipoamide Dehydrogenase | Dihydrolipoamide + NAD ⇌ NADH + H+ + Lipoamide | cytosol | 1.8.1.4 | ctrd:SOTOND1_00592 | -
rxn30541_c: 3-Methyl-2-Oxobutanoate:Lipoamide Oxidoreductase(Decarboxylating And Acceptor-2-Methylpropanoylating) | 3-Methyl-2-oxobutanoate + Lipoamide + H+ → S-(2-Methylpropionyl)-dihydrolipoamide + CO2 | cytosol | 1.2.4.4 | sta:STHERM_c19760 or ctr:CT_340 | -
rxn31250_c: 2-oxoisovalerate dehydrogenase, putative / 3-methyl-2-oxobutanoate dehydrogenase, putative / branched-chain alpha-keto acid dehydrogenase E1 alpha subunit, putative | 2-Oxo-3-methylvalerate + H+ + Lipoamide ⇌ S-(2-Methylbutanoyl)-dihydrolipoamide + CO2 | cytosol | 1.2.4.4 | sta:STHERM_c19760 or ctr:CT_340 | -
rxn38276_c: PYRUVATEDECARB-RXN | Pyruvate + H+ + Lipoamide → S-Acetyldihydrolipoamide + CO2 | cytosol | 1.2.4.1 | ctrd:SOTOND1_00255 or ctrp:L11322_00252 | -
rxn14132_c: [enzyme]-S-sulfanylcysteine:tRNA-uridine sulfurtransferase(ATP-hydrolysing) | tRNA uridine + C15812 + ATP ⇌ tRNA containing s2U + C15811 + PPi + AMP | cytosol | 2.8.1.4 | ctrd:SOTOND1_00297 | -
rxn06485_c: tRNA-guanine:queuine tRNA-ribosyltransferase | Base Q + tRNA guanine ⇌ tRNA queuine + Guanine | cytosol | 2.4.2.29 | ctrd:SOTOND1_00199 | -
rxn16221_c: CTP:tRNA cytidylyltransferase | tRNA with a 3' cytidine + CTP ⇌ tRNA with a 3' CC + PPi + H+ | cytosol | 2.7.7.72 | mkc:kam1_162 or xii:AMD24_00317 | -
rxn16223_c: ATP:tRNA adenylyltransferase | tRNA with a 3' CC + ATP ⇌ tRNA with a 3' CCA end + PPi + H+ | cytosol | 2.7.7.72 | mkc:kam1_162 or xii:AMD24_00317 | -
rxn11663_c: 4-(phosphonooxy)threonine:NAD oxidoreductase | NAD + 4-(Phosphonooxy)-threonine → NADH + CO2 + 3-Amino-2-oxopropyl phosphate | cytosol | 1.1.1.262 | rhj:HZY79_12550 | -
rxn16520_c: UDP-N-acetyl-D-glucosamine:protein-O-beta-N-acetyl-D-glucosaminyl transferase | [Protein]-L-serine + UDP-N-acetylglucosamine ⇌ [Protein]-3-O-(N-acetyl-D-glucosaminyl)-L-serine + UDP | cytosol | 2.4.1.255 | palc:A0T30_11260 | -
rxn31408_c: Hydrogen Sulfide Nadp Oxidoreductase | H2S + 3 H2O + NADP ⇌ NADPH + 5 H+ + Sulfite | cytosol | - | ctg:E11023_02270 | -
rxn31528_c: Protein N6 Octanoyl Lysine Sulfur Sulfurtransferase | 2 S + Protein N6-(octanoyl)lysine + S-Adenosyl-L-methionine ⇌ L-Methionine + H+ + 5'-Deoxyadenosine + Protein N6-(lipoyl)lysine | cytosol | - | ctrd:SOTOND1_00593 | -
rxn26310_c: Pled | 2 GTP ⇌ cdiGMP + 2 PPi + 2 H+ | cytosol | 2.7.7.65 | pcay:FRD00_14370 | -
rxn15882_c: ATP:N-acetyl-D-glucosamine 1-phosphotransferase | ATP + N-Acetyl-beta-D-glucosamine ⇌ 2-acetamido-2-deoxy-1-O-phosphonato-alpha-D-glucopyranose + ADP + H+ | cytosol | 2.7.1.162 | mros:EHO51_00445 | -
biomass_GmNeg: Biomass Reaction | 0.4 Protein biosynthesis + 0.15 RNA transcription + 0.05 DNA replication + 0.05 Lipid + 0.2 Cofactor Pool + 20 H2O + 20 ATP → Biomass + 20 ADP + 20 Phosphate | cytosol | - | - | -
rxn00703_c: Alpha-D-Glucose-1-Phosphate:Alpha-D-Glucose-1-Phosphate 4-Alpha-D-Glucosyltransferase (Dephosphorylating) | H2O + 2 Glucose-1-phosphate → Maltose + 2 Phosphate | cytosol | 2.4.1.139 | - | -
rxn10008_c: Lumped reaction for synthesis of pime | 2 H2O + Pyruvate + Oxaloacetate + H+ → Pimelate + 3 O2 | cytosol | - | - | -
rxn09180_c: protoporphyrinogen oxidase (anaerobic) | 3 Fumarate + ProtoporphyrinogenIX → 3 Succinate + Protoporphyrin | cytosol | 1.3.3.4 | - | -
rxn46745_c | 4 Mn2+ + 4 H2O + 2 O2 → 4 Manganese(IV) oxide + 8 H+ | cytosol | 1.16.3.3 | - | -
rxn34705_c: Acetyl-Coa Carboxylase (Biotin-Dependent) | Carboxybiotin-carboxyl-carrier protein + Acetyl-CoA ⇌ Holo-[carboxylase] + Malonyl-CoA | cytosol | 6.4.1.2 | ctrd:SOTOND1_00275 or ctr:CT_293 | -
rxn34708_c: biotin carboxylase | ATP + H2CO3 + Holo-[carboxylase] ⇌ ADP + Phosphate + H+ + Carboxybiotin-carboxyl-carrier protein | cytosol | 6.3.4.14 | ctrd:SOTOND1_00126 | -